A KEGG organism pathway
Organism: Paenibacillus sp. URB8-2 (Prokaryotes > Bacteria > Bacilli > Paenibacillus)
Genes are placed on KEGG's reference pathway by orthology. The organism may not use every step.
Only part of this genome's gene assignments is listed here. (part 1 of 2)

Reaction sequence 1
1. L-Glutamyl-tRNA(Glu) => (S)-4-Amino-5-oxopentanoate. L-Glutamyl-tRNA(Glu) + NADPH + H+ <=> (S)-4-Amino-5-oxopentanoate + tRNA(Glu) + NADP+ (R04109, EC 1.2.1.70). Catalysed by glutamyl-tRNA reductase: hemA (PUR_39660).
2. (S)-4-Amino-5-oxopentanoate => 5-Aminolevulinate. 5-Aminolevulinate <=> (S)-4-Amino-5-oxopentanoate (R02272, EC 5.4.3.8). Catalysed by glutamate-1-semialdehyde 2,1-aminomutase: hemL1 (PUR_06650), hemL (PUR_39560).
3. 5-Aminolevulinate => Porphobilinogen. 2 5-Aminolevulinate <=> Porphobilinogen + 2 H2O (R00036, EC 4.2.1.24). Catalysed by porphobilinogen synthase: hemB (PUR_39570).
4. Porphobilinogen => Hydroxymethylbilane. 4 Porphobilinogen + H2O <=> Hydroxymethylbilane + 4 Ammonia (R00084, EC 2.5.1.61). Catalysed by hydroxymethylbilane synthase: hemC (PUR_39630).
5. Hydroxymethylbilane => Uroporphyrinogen III. Hydroxymethylbilane <=> Uroporphyrinogen III + H2O (R03165, EC 4.2.1.75). Catalysed by uroporphyrinogen-III synthase: yjjA (PUR_48640); uroporphyrinogen III methyltransferase / synthase: PUR_39620.
6. Uroporphyrinogen III => Coproporphyrinogen III. Uroporphyrinogen III <=> Coproporphyrinogen III + 4 CO2 (R03197, EC 4.1.1.37). Catalysed by uroporphyrinogen decarboxylase: hemE (PUR_21070).
7. Coproporphyrinogen III => Coproporphyrin III. Coproporphyrinogen III + 3 Oxygen <=> Coproporphyrin III + 3 Hydrogen peroxide (R04178, EC 1.3.3.15). Catalysed by protoporphyrinogen/coproporphyrinogen III oxidase: hemY (PUR_21090).
8. Coproporphyrin III => Fe-coproporphyrin III. Fe-coproporphyrin III + 2 H+ <=> Coproporphyrin III + Fe2+ (R11329, EC 4.99.1.9). Catalysed by protoporphyrin/coproporphyrin ferrochelatase: hemH (PUR_21080).
9. Fe-coproporphyrin III => Heme. Fe-coproporphyrin III + 2 Hydrogen peroxide <=> Heme + 2 CO2 + 4 H2O (R11522, EC 1.3.98.5). Catalysed by hydrogen peroxide-dependent heme synthase: ywfI (PUR_41660).

Reaction sequence 2 (genes listed for only part of it)
1. GTP => 2,5-Diamino-6-(5-phospho-D-ribosylamino)pyrimidin-4(3H)-one. GTP + 4 H2O <=> Formate + 2,5-Diamino-6-(5-phospho-D-ribosylamino)pyrimidin-4(3H)-one + 2 Orthophosphate (R00425, EC 3.5.4.25). Catalysed by GTP cyclohydrolase II: PUR_28180; 3,4-dihydroxy 2-butanone 4-phosphate synthase / GTP cyclohydrolase II: ribBA (PUR_33980).
2. 2,5-Diamino-6-(5-phospho-D-ribosylamino)pyrimidin-4(3H)-one => 5-Amino-6-(5'-phosphoribosylamino)uracil. 2,5-Diamino-6-(5-phospho-D-ribosylamino)pyrimidin-4(3H)-one + H2O <=> 5-Amino-6-(5'-phosphoribosylamino)uracil + Ammonia (R03459, EC 3.5.4.26). Catalysed by diaminohydroxyphosphoribosylaminopyrimidine deaminase / 5-amino-6-(5-phosphoribosylamino)uracil reductase: ribD (PUR_34000).
3. 5-Amino-6-(5'-phosphoribosylamino)uracil => 5-Amino-6-(5'-phospho-D-ribitylamino)uracil. 5-Amino-6-(5'-phospho-D-ribitylamino)uracil + NADP+ <=> 5-Amino-6-(5'-phosphoribosylamino)uracil + NADPH + H+ (R03458, EC 1.1.1.193). Catalysed by diaminohydroxyphosphoribosylaminopyrimidine deaminase / 5-amino-6-(5-phosphoribosylamino)uracil reductase: ribD.
4. 5-Amino-6-(5'-phospho-D-ribitylamino)uracil => 5-Amino-6-(1-D-ribitylamino)uracil. 5-Amino-6-(5'-phospho-D-ribitylamino)uracil + H2O <=> 5-Amino-6-(1-D-ribitylamino)uracil + Orthophosphate (R07280, EC 3.1.3.104). Catalysed by 5-amino-6-(5-phospho-D-ribitylamino)uracil phosphatase: ycsE (PUR_42500).
5. New starting compound: D-Ribulose 5-phosphate => L-3,4-Dihydroxybutan-2-one 4-phosphate. D-Ribulose 5-phosphate <=> L-3,4-Dihydroxybutan-2-one 4-phosphate + Formate (R07281, EC 4.1.99.12). Catalysed by 3,4-dihydroxy 2-butanone 4-phosphate synthase / GTP cyclohydrolase II: ribBA.
6. 5-Amino-6-(1-D-ribitylamino)uracil + L-3,4-Dihydroxybutan-2-one 4-phosphate => 6,7-Dimethyl-8-(D-ribityl)lumazine. 5-Amino-6-(1-D-ribitylamino)uracil + L-3,4-Dihydroxybutan-2-one 4-phosphate <=> 6,7-Dimethyl-8-(D-ribityl)lumazine + 2 H2O + Orthophosphate (R04457, EC 2.5.1.78). Catalysed by 6,7-dimethyl-8-ribityllumazine synthase: ribH (PUR_33970).
7. 6,7-Dimethyl-8-(D-ribityl)lumazine => Riboflavin. 2 6,7-Dimethyl-8-(D-ribityl)lumazine <=> Riboflavin + 5-Amino-6-(1-D-ribitylamino)uracil (R00066, EC 2.5.1.9). Catalysed by riboflavin synthase: ribB (PUR_33990).
8. Riboflavin => FMN. Reaction R00549.
9. FMN => FAD. Reaction R00161.

Reaction sequence 3 (genes listed for only part of it)
1. GTP => Formamidopyrimidine nucleoside triphosphate. GTP + H2O <=> Formamidopyrimidine nucleoside triphosphate (R00428, EC 3.5.4.16). Catalysed by GTP cyclohydrolase IA: folE (PUR_06510).
2. Formamidopyrimidine nucleoside triphosphate => 2,5-Diaminopyrimidine nucleoside triphosphate. Formamidopyrimidine nucleoside triphosphate + H2O <=> 2,5-Diaminopyrimidine nucleoside triphosphate + Formate (R05046, EC 3.5.4.16). Catalysed by GTP cyclohydrolase IA: folE.
3. 2,5-Diaminopyrimidine nucleoside triphosphate <=> 2,5-Diamino-6-(5'-triphosphoryl-3',4'-trihydroxy-2'-oxopentyl)-amino-4-oxopyrimidine (R05048, EC 3.5.4.16). Catalysed by GTP cyclohydrolase IA: folE.
4. 2,5-Diamino-6-(5'-triphosphoryl-3',4'-trihydroxy-2'-oxopentyl)-amino-4-oxopyrimidine => 7,8-Dihydroneopterin 3'-triphosphate. 7,8-Dihydroneopterin 3'-triphosphate + H2O <=> 2,5-Diamino-6-(5'-triphosphoryl-3',4'-trihydroxy-2'-oxopentyl)-amino-4-oxopyrimidine (R04639, EC 3.5.4.16). Catalysed by GTP cyclohydrolase IA: folE.
5. 7,8-Dihydroneopterin 3'-triphosphate => Dihydroneopterin phosphate. Reaction R04638.
6. Dihydroneopterin phosphate => 7,8-Dihydroneopterin. Reaction R04621.
* Alternative to steps 5-6: 7,8-Dihydroneopterin 3'-triphosphate => 7,8-Dihydroneopterin. 7,8-Dihydroneopterin 3'-triphosphate + 3 H2O <=> 7,8-Dihydroneopterin + 3 Orthophosphate (R04620, EC 3.1.3.1). Catalysed by alkaline phosphatase: PUR_46650.
7. 7,8-Dihydroneopterin => 6-(Hydroxymethyl)-7,8-dihydropterin. 7,8-Dihydroneopterin <=> Glycolaldehyde + 6-(Hydroxymethyl)-7,8-dihydropterin (R03504, EC 4.1.2.25). Catalysed by 7,8-dihydroneopterin aldolase/epimerase/oxygenase: folB (PUR_00690).
8. 6-(Hydroxymethyl)-7,8-dihydropterin => 6-Hydroxymethyl-7,8-dihydropterin diphosphate. ATP + 6-(Hydroxymethyl)-7,8-dihydropterin <=> AMP + 6-Hydroxymethyl-7,8-dihydropterin diphosphate (R03503, EC 2.7.6.3). Catalysed by 2-amino-4-hydroxy-6-hydroxymethyldihydropteridine diphosphokinase: folK (PUR_00700).
9. From the product of step 7: 6-(Hydroxymethyl)-7,8-dihydropterin => Dihydropteroate. 6-(Hydroxymethyl)-7,8-dihydropterin + 4-Aminobenzoate <=> Dihydropteroate + H2O (R03066, EC 2.5.1.15). Catalysed by dihydropteroate synthase: sul (PUR_00680).
10. From the product of step 8: 6-Hydroxymethyl-7,8-dihydropterin diphosphate => Dihydropteroate. 6-Hydroxymethyl-7,8-dihydropterin diphosphate + 4-Aminobenzoate <=> Diphosphate + Dihydropteroate (R03067, EC 2.5.1.15). Catalysed by dihydropteroate synthase: sul.
11. Dihydropteroate => Dihydrofolate. ATP + Dihydropteroate + L-Glutamate <=> ADP + Orthophosphate + Dihydrofolate (R02237, EC 6.3.2.12, 6.3.2.17). Catalysed by dihydrofolate synthase / folylpolyglutamate synthase: folC (PUR_39470).
12. Dihydrofolate <=> Tetrahydrofolate. Tetrahydrofolate + NAD+ <=> Dihydrofolate + NADH + H+ (R00936, EC 1.5.1.3). Catalysed by dihydrofolate reductase: PUR_29290. Alternatively: Tetrahydrofolate + NADP+ <=> Dihydrofolate + NADPH + H+ (R00939, EC 1.5.1.3). Catalysed by dihydrofolate reductase: PUR_29290.

Reaction sequence 4
1. L-Aspartate => Iminoaspartate. L-Aspartate + Oxygen <=> Iminoaspartate + Hydrogen peroxide (R00481, EC 1.4.3.16). Catalysed by L-aspartate oxidase: nadB (PUR_00590).
2. Iminoaspartate => Quinolinate. Quinolinate + 2 H2O + Orthophosphate <=> Iminoaspartate + Glycerone phosphate (R04292, EC 2.5.1.72). Catalysed by quinolinate synthase: PUR_00580.
3. Quinolinate => Nicotinate D-ribonucleotide. Nicotinate D-ribonucleotide + Diphosphate + CO2 <=> Quinolinate + 5-Phospho-alpha-D-ribose 1-diphosphate (R03348, EC 2.4.2.19). Catalysed by nicotinate-nucleotide pyrophosphorylase (carboxylating): PUR_00600.
4. Nicotinate D-ribonucleotide => Deamino-NAD+. ATP + Nicotinate D-ribonucleotide <=> Diphosphate + Deamino-NAD+ (R03005, EC 2.7.7.18). Catalysed by nicotinate-nucleotide adenylyltransferase: nadD (PUR_16090).
5. Deamino-NAD+ => NAD+. ATP + Deamino-NAD+ + Ammonia <=> AMP + Diphosphate + NAD+ (R00189, EC 6.3.1.5). Catalysed by NAD+ synthase: nadE_1 (PUR_06420). Alternatively: ATP + Deamino-NAD+ + L-Glutamine + H2O <=> AMP + Diphosphate + NAD+ + L-Glutamate (R00257, EC 6.3.5.1). Catalysed by NAD+ synthase (glutamine-hydrolysing): nadE_2 (PUR_22940).

Reaction sequence 5
1. UMP <=> UDP. ATP + UMP <=> ADP + UDP (R00158, EC 2.7.4.22). Catalysed by uridylate kinase: pyrH (PUR_30790).
2. UDP <=> UTP. ATP + UDP <=> ADP + UTP (R00156, EC 2.7.4.6). Catalysed by nucleoside-diphosphate kinase: ndk (PUR_33450).
3. UTP => CTP. ATP + UTP + Ammonia <=> ADP + Orthophosphate + CTP (R00571, EC 6.3.4.2). Catalysed by CTP synthase: pyrG (PUR_01080). Alternatively: ATP + UTP + L-Glutamine + H2O <=> ADP + Orthophosphate + CTP + L-Glutamate (R00573, EC 6.3.4.2). Catalysed by CTP synthase: pyrG.
4. CTP <=> CDP. ATP + CDP <=> ADP + CTP (R00570, EC 2.7.4.6). Catalysed by nucleoside-diphosphate kinase: ndk.

Reaction sequence 6
1. L-Valine <=> 3-Methyl-2-oxobutanoic acid. L-Valine + 2-Oxoglutarate <=> 3-Methyl-2-oxobutanoic acid + L-Glutamate (R01214, EC 2.6.1.42). Catalysed by branched-chain amino acid aminotransferase: ilvE (PUR_39130).
2. 3-Methyl-2-oxobutanoic acid => 2-Dehydropantoate. 5,10-Methylenetetrahydrofolate + 3-Methyl-2-oxobutanoic acid + H2O <=> Tetrahydrofolate + 2-Dehydropantoate (R01226, EC 2.1.2.11). Catalysed by 3-methyl-2-oxobutanoate hydroxymethyltransferase: panB (PUR_33100).
3. 2-Dehydropantoate => (R)-Pantoate. (R)-Pantoate + NADP+ <=> 2-Dehydropantoate + NADPH + H+ (R02472, EC 1.1.1.169). Catalysed by 2-dehydropantoate 2-reductase: panE (PUR_36810).
4. New starting compound: L-Aspartate => beta-Alanine. L-Aspartate <=> beta-Alanine + CO2 (R00489, EC 4.1.1.11). Catalysed by aspartate 1-decarboxylase: PUR_33080.
5. (R)-Pantoate + beta-Alanine => Pantothenate. ATP + (R)-Pantoate + beta-Alanine <=> AMP + Diphosphate + Pantothenate (R02473, EC 6.3.2.1). Catalysed by pantoate--beta-alanine ligase: panC (PUR_33090).

Reaction sequence 7
1. IMP => N6-(1,2-Dicarboxyethyl)-AMP. GTP + IMP + L-Aspartate <=> GDP + Orthophosphate + N6-(1,2-Dicarboxyethyl)-AMP (R01135, EC 6.3.4.4). Catalysed by adenylosuccinate synthase: purA (PUR_50970).
2. N6-(1,2-Dicarboxyethyl)-AMP => AMP. N6-(1,2-Dicarboxyethyl)-AMP <=> Fumarate + AMP (R01083, EC 4.3.2.2). Catalysed by adenylosuccinate lyase: purB (PUR_07030).
3. AMP => ADP. ATP + AMP <=> 2 ADP (R00127, EC 2.7.4.3). Catalysed by adenylate kinase: adk (PUR_46030).
4. ADP => ATP. ATP + NDP <=> ADP + Nucleoside triphosphate (R00331, EC 2.7.4.6). Catalysed by nucleoside-diphosphate kinase: ndk.

Reaction sequence 8
1. Tetrahydrofolate => 5,10-Methylenetetrahydrofolate. 5,10-Methylenetetrahydrofolate + Glycine + H2O <=> Tetrahydrofolate + L-Serine (R00945, EC 2.1.2.1). Catalysed by glycine hydroxymethyltransferase: glyA (PUR_48180).
2. 5,10-Methylenetetrahydrofolate <=> 5,10-Methenyltetrahydrofolate. 5,10-Methylenetetrahydrofolate + NADP+ <=> 5,10-Methenyltetrahydrofolate + NADPH (R01220, EC 1.5.1.5). Catalysed by methylenetetrahydrofolate dehydrogenase (NADP+) / methenyltetrahydrofolate cyclohydrolase: folD (PUR_35110).
3. 5,10-Methenyltetrahydrofolate <=> 10-Formyltetrahydrofolate. 5,10-Methenyltetrahydrofolate + H2O <=> 10-Formyltetrahydrofolate + H+ (R01655, EC 3.5.4.9). Catalysed by methylenetetrahydrofolate dehydrogenase (NADP+) / methenyltetrahydrofolate cyclohydrolase: folD.
4. 10-Formyltetrahydrofolate => Tetrahydrofolate. Tetrahydrofolate + Formate + ATP <=> ADP + Orthophosphate + 10-Formyltetrahydrofolate (R00943, EC 6.3.4.3). Catalysed by formate--tetrahydrofolate ligase: PUR_48560.

Reaction sequence 9
1. Siroheme => 12,18-Didecarboxysiroheme. Siroheme <=> 12,18-Didecarboxysiroheme + 2 CO2 (R12000, EC 4.1.1.111). Catalysed by siroheme decarboxylase: PUR_27640.
2. 12,18-Didecarboxysiroheme <=> Fe-coproporphyrin III (R12001). Catalysed by Fe-coproporphyrin III synthase: PUR_27660.
3. Fe-coproporphyrin III => Heme. Fe-coproporphyrin III + 2 S-Adenosyl-L-methionine <=> Heme + 2 CO2 + 2 5'-Deoxyadenosine + 2 L-Methionine (R12002, EC 1.3.98.6). Catalysed by AdoMet-dependent heme synthase: PUR_27650. Alternatively: Reaction R11522 (ywfI), as in step 9 of reaction sequence 1.

Reaction sequence 10
1. Octanoyl-[acp] => [Lipoyl-carrier protein E2]-N6-octanoyl-L-lysine. Octanoyl-[acp] + Lipoyl-carrier protein E2 <=> [Lipoyl-carrier protein E2]-N6-octanoyl-L-lysine + Acyl-carrier protein (R12427, EC 2.3.1.181). Catalysed by lipoyl(octanoyl) transferase: lipB (PUR_34630).
2. [Lipoyl-carrier protein E2]-N6-octanoyl-L-lysine => Enzyme N6-(dihydrolipoyl)lysine. [Lipoyl-carrier protein E2]-N6-octanoyl-L-lysine + [Fe-S] cluster scaffold protein carrying a [4Fe-4S]2+ cluster + 2 S-Adenosyl-L-methionine + 2 Reduced [2Fe-2S] ferredoxin + 8 H+ <=> Enzyme N6-(dihydrolipoyl)lysine + [Fe-S] cluster scaffold protein + 2 Hydrogen sulfide + 4 Fe2+ + 2 L-Methionine + 2 5'-Deoxyadenosine + 2 Oxidized [2Fe-2S] ferredoxin (R12423, EC 2.8.1.8). Catalysed by lipoyl synthase: lipA (PUR_42760).
3. From the substrate of step 1: Octanoyl-[acp] => [Glycine cleavage system H]-N6-octanoyl-L-lysine. Octanoyl-[acp] + Glycine cleavage system H <=> [Glycine cleavage system H]-N6-octanoyl-L-lysine + Acyl-carrier protein (R12428, EC 2.3.1.181). Catalysed by lipoyl(octanoyl) transferase: lipB.
4. [Glycine cleavage system H]-N6-octanoyl-L-lysine => Dihydrolipoylprotein. [Glycine cleavage system H]-N6-octanoyl-L-lysine + [Fe-S] cluster scaffold protein carrying a [4Fe-4S]2+ cluster + 2 S-Adenosyl-L-methionine + 2 Reduced [2Fe-2S] ferredoxin + 8 H+ <=> Dihydrolipoylprotein + [Fe-S] cluster scaffold protein + 2 Hydrogen sulfide + 4 Fe2+ + 2 L-Methionine + 2 5'-Deoxyadenosine + 2 Oxidized [2Fe-2S] ferredoxin (R12424, EC 2.8.1.8). Catalysed by lipoyl synthase: lipA.

Reaction sequence 11 (genes listed for only part of it)
1. Pantothenate => D-4'-Phosphopantothenate. ATP + Pantothenate <=> ADP + D-4'-Phosphopantothenate (R03018, EC 2.7.1.33). Catalysed by type III pantothenate kinase: coaX (PUR_00610).
2. D-4'-Phosphopantothenate => (R)-4'-Phosphopantothenoyl-L-cysteine. Reaction R04230 or R04231.
3. (R)-4'-Phosphopantothenoyl-L-cysteine => Pantetheine 4'-phosphate. Reaction R03269.
4. Pantetheine 4'-phosphate => Dephospho-CoA. ATP + Pantetheine 4'-phosphate <=> Diphosphate + Dephospho-CoA (R03035, EC 2.7.7.3). Catalysed by pantetheine-phosphate adenylyltransferase: coaD (PUR_25940).
5. Dephospho-CoA => CoA. ATP + Dephospho-CoA <=> ADP + CoA (R00130, EC 2.7.1.24). Catalysed by dephospho-CoA kinase: coaE (PUR_19350).

Reaction sequence 12 (genes listed for only part of it)
1. Uroporphyrinogen III => Precorrin 2. 2 S-Adenosyl-L-methionine + Uroporphyrinogen III <=> 2 S-Adenosyl-L-homocysteine + Precorrin 2 (R03194, EC 2.1.1.107). Catalysed by uroporphyrin-III C-methyltransferase: PUR_25820; uroporphyrinogen III methyltransferase / synthase: PUR_39620.
2. Precorrin 2 => Sirohydrochlorin. Precorrin 2 + NAD+ <=> Sirohydrochlorin + NADH + H+ (R03947, EC 1.3.1.76). Catalysed by precorrin-2 dehydrogenase: cysG (PUR_39640).
3. Sirohydrochlorin => Cobalt-sirohydrochlorin. Reaction R05807.
4. Cobalt-sirohydrochlorin => Cobalt-factor III. Cobalt-sirohydrochlorin + S-Adenosyl-L-methionine <=> Cobalt-factor III + S-Adenosyl-L-homocysteine (R05808, EC 2.1.1.151). Catalysed by precorrin-2/cobalt-factor-2 C20-methyltransferase: PUR_19790.
5. Cobalt-factor III => Cobalt-precorrin 4. S-Adenosyl-L-methionine + Cobalt-factor III + Reduced acceptor <=> S-Adenosyl-L-homocysteine + Cobalt-precorrin 4 + Acceptor (R11580, EC 2.1.1.272). Catalysed by cobalt-factor III methyltransferase: PUR_19710.
6. Cobalt-precorrin 4 => Cobalt-precorrin 5A. Cobalt-precorrin 4 + S-Adenosyl-L-methionine <=> Cobalt-precorrin 5A + S-Adenosyl-L-homocysteine (R05810, EC 2.1.1.271). Catalysed by precorrin-4/cobalt-precorrin-4 C11-methyltransferase: cbiF (PUR_19800).
7. Cobalt-precorrin 5A => Cobalt-precorrin 5B. Cobalt-precorrin 5A + H2O <=> Cobalt-precorrin 5B + Acetaldehyde (R07772, EC 3.7.1.12). Catalysed by cobalt-precorrin 5A hydrolase: cbiG (PUR_19810).
8. Cobalt-precorrin 5B => Cobalt-precorrin 6. Cobalt-precorrin 5B + S-Adenosyl-L-methionine <=> Cobalt-precorrin 6 + S-Adenosyl-L-homocysteine (R07773, EC 2.1.1.195). Catalysed by cobalt-precorrin-5B (C1)-methyltransferase: cbiD (PUR_19770).
9. Cobalt-precorrin 6 => Cobalt-dihydro-precorrin 6. Cobalt-precorrin 6 + NADH + H+ <=> Cobalt-dihydro-precorrin 6 + NAD+ (R05812, EC 1.3.1.106). Catalysed by precorrin-6A/cobalt-precorrin-6A reductase: PUR_19750.
10. Cobalt-dihydro-precorrin 6 => Cobalt-precorrin 7. Cobalt-dihydro-precorrin 6 + S-Adenosyl-L-methionine <=> Cobalt-precorrin 7 + S-Adenosyl-L-homocysteine + CO2 (R07774, EC 2.1.1.196). Catalysed by precorrin-6B C5,15-methyltransferase / cobalt-precorrin-6B C5,C15-methyltransferase: cbiE (PUR_19780).
11. Cobalt-precorrin 7 => Cobalt-precorrin 8. Cobalt-precorrin 7 + S-Adenosyl-L-methionine <=> Cobalt-precorrin 8 + S-Adenosyl-L-homocysteine (R07775, EC 2.1.1.289). Catalysed by precorrin-6B C5,15-methyltransferase / cobalt-precorrin-6B C5,C15-methyltransferase: cbiE.
12. Cobalt-precorrin 8 <=> Cobyrinate (R05814, EC 5.4.99.60). Catalysed by precorrin-8X/cobalt-precorrin-8 methylmutase: cbiC (PUR_19760).
13. Cobyrinate => Cob(II)yrinate a,c diamide. Cobyrinate + 2 L-Glutamine + 2 ATP + 2 H2O <=> Cob(II)yrinate a,c diamide + 2 L-Glutamate + 2 ADP + 2 Orthophosphate (R05815, EC 6.3.5.11). Catalysed by cobyrinic acid a,c-diamide synthase: cbiA (PUR_19820).

Reaction sequence 13 (genes listed for only part of it)
1. L-Glutamate => L-Glutamyl-tRNA(Glu). tRNA(Glu) + L-Glutamate + ATP <=> L-Glutamyl-tRNA(Glu) + Diphosphate + AMP (R05578, EC 6.1.1.17, 6.1.1.24). Catalysed by glutamyl-tRNA synthetase: gluQ (PUR_26280); nondiscriminating glutamyl-tRNA synthetase: gltX (PUR_46470).
2. L-Glutamyl-tRNA(Glu) => (S)-4-Amino-5-oxopentanoate. Reaction R04109 (hemA), as in step 1 of reaction sequence 1.
3. (S)-4-Amino-5-oxopentanoate => 5-Aminolevulinate. Reaction R02272 (hemL1, hemL), as in step 2 of reaction sequence 1.
4. 5-Aminolevulinate => Porphobilinogen. Reaction R00036 (hemB), as in step 3 of reaction sequence 1.
5. Porphobilinogen => Hydroxymethylbilane. Reaction R00084 (hemC), as in step 4 of reaction sequence 1.
6. Hydroxymethylbilane => Uroporphyrinogen III. Reaction R03165 (yjjA, PUR_39620), as in step 5 of reaction sequence 1.
7. Uroporphyrinogen III => Coproporphyrinogen III. Reaction R03197 (hemE), as in step 6 of reaction sequence 1.
8. Coproporphyrinogen III => Protoporphyrinogen IX. Reaction R03220 or R06895.
9. Protoporphyrinogen IX => Protoporphyrin. Protoporphyrinogen IX + 3 Oxygen <=> Protoporphyrin + 3 Hydrogen peroxide (R03222, EC 1.3.3.4). Catalysed by protoporphyrinogen/coproporphyrinogen III oxidase: hemY. Alternatively: Protoporphyrinogen IX + 3 Quinone <=> Protoporphyrin + 3 Hydroquinone (R09489, EC 1.3.5.3). Catalysed by menaquinone-dependent protoporphyrinogen oxidase: PUR_28920.
10. Protoporphyrin => Heme. Protoporphyrin + Fe2+ <=> Heme + 2 H+ (R00310, EC 4.98.1.1). Catalysed by protoporphyrin/coproporphyrin ferrochelatase: hemH.

Reaction sequence 14
1. Cob(II)yrinate a,c diamide => Adenosyl cobyrinate a,c diamide. 2 ATP + 2 Cob(II)yrinate a,c diamide + [Reduced NADPH---hemoprotein reductase] <=> 2 Triphosphate + 2 Adenosyl cobyrinate a,c diamide + [Oxidized NADPH---hemoprotein reductase] (R12184, EC 2.5.1.17). Catalysed by cob(I)alamin adenosyltransferase: PUR_17920; cob(I)alamin adenosyltransferase: PUR_19830.
2. Adenosyl cobyrinate a,c diamide => Adenosyl cobyrinate hexaamide. Adenosyl cobyrinate a,c diamide + 4 L-Glutamine + 4 ATP + 4 H2O <=> Adenosyl cobyrinate hexaamide + 4 L-Glutamate + 4 Orthophosphate + 4 ADP (R05225, EC 6.3.5.10). Catalysed by adenosylcobyric acid synthase: cobQ (PUR_19890).

Name of this pathway: Biosynthesis of cofactors - Paenibacillus sp. URB8-2
KEGG pathway paub01240
Class: Pathway map
